A KEGG organism pathway
Organism: Rhodococcoides fascians PBTS 2 (Prokaryotes > Bacteria > Actinomycetota > Rhodococcoides)
The steps and any description are KEGG's general ones. This genome's genes are matched to them by orthology.

## Reaction sequence 1
Step 1: Propanoyl-CoA => (S)-Methylmalonyl-CoA. ATP + Propanoyl-CoA + HCO3- <=> ADP + Orthophosphate + (S)-Methylmalonyl-CoA (R01859, EC 6.4.1.3). Catalysed by acetyl-CoA/propionyl-CoA/long-chain acyl-CoA carboxylase, biotin carboxylase, biotin carboxyl carrier protein: accC_2 (A3Q41_03030), accC_3 (A3Q41_03337); acetyl-CoA/propionyl-CoA carboxylase carboxyl transferase subunit: accD6 (A3Q41_04410); propionyl-CoA/long-chain acyl-CoA carboxylase carboxyl transferase subunit: accD5_3 (A3Q41_03028), accD5_4 (A3Q41_03350).
Step 2: (S)-Methylmalonyl-CoA => (R)-Methylmalonyl-CoA. (R)-Methylmalonyl-CoA <=> (S)-Methylmalonyl-CoA (R02765, EC 5.1.99.1). Catalysed by methylmalonyl-CoA/ethylmalonyl-CoA epimerase: A3Q41_04659.
Step 3: (R)-Methylmalonyl-CoA <=> Succinyl-CoA (R00833, EC 5.4.99.2). Catalysed by methylmalonyl-CoA mutase: mutA (A3Q41_03961), mutB (A3Q41_03962).

## Reaction sequence 2 (genes listed for only part of it)
Step 1: Acetyl-CoA + Oxaloacetate <=> Citrate. Citrate + CoA <=> Acetyl-CoA + H2O + Oxaloacetate (R00351, EC 2.3.3.1). Catalysed by citrate synthase: citA_1 (A3Q41_02184), prpC2 (A3Q41_02185), citA_2 (A3Q41_02654), gltA2 (A3Q41_02659).
Step 2: Citrate <=> cis-Aconitate. Citrate <=> cis-Aconitate + H2O (R01325, EC 4.2.1.3). Catalysed by aconitate hydratase A / 2-methylisocitrate dehydratase: acnA (A3Q41_03945).
Step 3: cis-Aconitate <=> Isocitrate. Isocitrate <=> cis-Aconitate + H2O (R01900, EC 4.2.1.3). Catalysed by aconitate hydratase A / 2-methylisocitrate dehydratase: acnA.
Step 4: Isocitrate => Glyoxylate. Isocitrate <=> Succinate + Glyoxylate (R00479, EC 4.1.3.1). Catalysed by isocitrate/methylisocitrate lyase: aceA (A3Q41_00615).
Step 5: Acetyl-CoA + Glyoxylate <=> (S)-Malate. (S)-Malate + CoA <=> Acetyl-CoA + H2O + Glyoxylate (R00472, EC 2.3.3.9). Catalysed by malate synthase: glcB_2 (A3Q41_04086).
Step 6: (S)-Malate <=> Oxaloacetate. Reaction R00342. No gene is listed for this step.

## Further reactions
* Acetyl-CoA => Acetoacetyl-CoA. 2 Acetyl-CoA <=> CoA + Acetoacetyl-CoA (R00238, EC 2.3.1.9). Catalysed by acetyl-CoA C-acetyltransferase: A3Q41_00363, fadA_1 (A3Q41_01036), A3Q41_01228, fadI (A3Q41_01972), fadA_3 (A3Q41_02247), fadA_4 (A3Q41_02348), fadA_5 (A3Q41_03093), pcaF (A3Q41_04524), A3Q41_04658.
* (2S)-Ethylmalonyl-CoA <=> (2R)-Ethylmalonyl-CoA (R09979, EC 5.1.99.1). Catalysed by methylmalonyl-CoA/ethylmalonyl-CoA epimerase: A3Q41_04659.
* 2-Phosphoglycolate => Glycolate. 2-Phosphoglycolate + H2O <=> Glycolate + Orthophosphate (R01334, EC 3.1.3.18). Catalysed by phosphoglycolate phosphatase: A3Q41_04388.
* Glycolate + Oxygen <=> Glyoxylate + Hydrogen peroxide (R00475, EC 1.1.3.15). Catalysed by glycolate dehydrogenase FAD-linked subunit: A3Q41_00101, A3Q41_00279, A3Q41_01151, A3Q41_02242.
* Hydrogen peroxide => Oxygen. 2 Hydrogen peroxide <=> Oxygen + 2 H2O (R00009, EC 1.11.1.6). Catalysed by catalase: katA (A3Q41_00994), katE (A3Q41_02073).
* Glyoxylate + L-Glutamate => 2-Oxoglutarate + Glycine. Glycine + 2-Oxoglutarate <=> Glyoxylate + L-Glutamate (R00372, EC 2.6.1.-). Catalysed by 2-aminoadipate transaminase: lysN_3 (A3Q41_03307), lysN_4 (A3Q41_04488).
* Glyoxylate => Glycine. L-Alanine + Glyoxylate <=> Pyruvate + Glycine (R00369, EC 2.6.1.-). Catalysed by 2-aminoadipate transaminase: lysN_3, lysN_4.
* Glycine => L-Serine. 5,10-Methylenetetrahydrofolate + Glycine + H2O <=> Tetrahydrofolate + L-Serine (R00945, EC 2.1.2.1). Catalysed by glycine hydroxymethyltransferase: glyA1 (A3Q41_00312), glyA2 (A3Q41_01239).
* Hydroxypyruvate => D-Glycerate. D-Glycerate + NAD+ <=> Hydroxypyruvate + NADH + H+ (R01388, EC 1.1.1.26). Catalysed by glyoxylate reductase: A3Q41_02726.
* Glycine => Ammonia. Glycine + Tetrahydrofolate + NAD+ <=> 5,10-Methylenetetrahydrofolate + Ammonia + CO2 + NADH + H+ (R01221, EC 1.4.1.27). Catalysed by glycine cleavage system P protein (glycine dehydrogenase): gcvP (A3Q41_04089); dihydrolipoyl dehydrogenase: lpdC (A3Q41_00638), pdhD (A3Q41_01139); glycine cleavage system T protein (aminomethyltransferase): gcvT_2 (A3Q41_04357); glycine cleavage system H protein: gcvH_1 (A3Q41_01245), gcvH_2 (A3Q41_04094).
* Formate <=> CO2. Formate + NAD+ <=> H+ + CO2 + NADH (R00519, EC 1.17.1.9). Catalysed by formate dehydrogenase subunit gamma: fdnI (A3Q41_01577).
* 2-Oxoglutarate + Glyoxylate => 2-Hydroxy-3-oxoadipate. 2-Hydroxy-3-oxoadipate + CO2 <=> 2-Oxoglutarate + Glyoxylate (R00474, EC 2.2.1.5). Catalysed by multifunctional 2-oxoglutarate metabolism enzyme: kgd (A3Q41_00183).
* Glycolate => Glyoxylate. Glycolate + Acceptor <=> Glyoxylate + Reduced acceptor (R00476, EC 1.1.99.14). Catalysed by glycolate dehydrogenase FAD-linked subunit: A3Q41_00101, A3Q41_00279, A3Q41_01151, A3Q41_02242.
* Glycolate <=> Glyoxylate. Glycolate + NAD+ <=> Glyoxylate + NADH + H+ (R00717, EC 1.1.1.26). Catalysed by glyoxylate reductase: A3Q41_02726.
* L-Glutamate => L-Glutamine. ATP + L-Glutamate + Ammonia <=> ADP + Orthophosphate + L-Glutamine (R00253, EC 6.3.1.2). Catalysed by glutamine synthetase: glnA_1 (A3Q41_02468), gms (A3Q41_03175), glnA_2 (A3Q41_04366), glnA_3 (A3Q41_04372).
* D-Glycerate => 2-Phospho-D-glycerate. D-Glycerate + ATP <=> 2-Phospho-D-glycerate + ADP (R08572, EC 2.7.1.165). Catalysed by glycerate 2-kinase: garK_1 (A3Q41_03142), garK_2 (A3Q41_04351), garK_3 (A3Q41_04784).
* Acetate => Acetyl-CoA. ATP + Acetate + CoA <=> AMP + Diphosphate + Acetyl-CoA (R00235, EC 6.2.1.1). Catalysed by acetyl-CoA synthetase: acsA_1 (A3Q41_00966), acsA_2 (A3Q41_01920).
* 4-Hydroxy-2-oxoglutarate <=> Pyruvate + Glyoxylate (R00470, EC 4.1.3.42). Catalysed by 2-dehydro-3-deoxyphosphogluconate aldolase / (4S)-4-hydroxy-2-oxoglutarate aldolase: eda (A3Q41_02020), kdgA (A3Q41_04671).
* N-Formylderivatives => Formate. Formamide + H2O <=> Formate + Ammonia (R00524, EC 3.5.1.49). Catalysed by formamidase: amdA (A3Q41_01433); formamidase: amiF (A3Q41_00023).
* N-Formylderivatives => Formate. 10-Formyltetrahydrofolate + H2O <=> Formate + Tetrahydrofolate (R00944, EC 3.5.1.10). Catalysed by formyltetrahydrofolate deformylase: purU_1 (A3Q41_00600), purU_2 (A3Q41_01247).

The pathway described above: Glyoxylate and dicarboxylate metabolism - Rhodococcoides fascians PBTS 2
KEGG pathway rhs00630
Class: Metabolism > Carbohydrate metabolism

## Modules complete in this genome
* Propanoyl-CoA metabolism, propanoyl-CoA => succinyl-CoA (M00741)
* Glycine cleavage system (M00621)
